Fatty acid metabolism - Lactococcus sp. KTH0-1S
KEGG pathway lakt01212
Organism: Lactococcus sp. KTH0-1S (Prokaryotes > Bacteria > Bacilli > Lactococcus)
Genes are placed on KEGG's reference pathway by orthology. The organism may not use every step.
Only part of this genome's gene assignments is listed here.
Class: Pathway map

Fatty acid biosynthesis, elongation (module M00083, complete in this genome)
1) Acetyl-[acyl-carrier protein] + Malonyl-[acyl-carrier protein] => Acetoacetyl-[acp]. Acetyl-[acyl-carrier protein] + Malonyl-[acyl-carrier protein] <=> Acetoacetyl-[acp] + CO2 + Acyl-carrier protein (R04355, EC 2.3.1.179). Catalysed by 3-oxoacyl-[acyl-carrier-protein] synthase II: fabF (ACRYLU_03990).
2) Acetoacetyl-[acp] => (3R)-3-Hydroxybutanoyl-[acyl-carrier protein]. Reaction R04533.
3) (3R)-3-Hydroxybutanoyl-[acyl-carrier protein] => But-2-enoyl-[acyl-carrier protein]. Reaction R04428.
4) But-2-enoyl-[acyl-carrier protein] => Butyryl-[acp]. Butyryl-[acp] + NAD+ <=> But-2-enoyl-[acyl-carrier protein] + NADH + H+ (R04429, EC 1.3.1.9). Catalysed by enoyl-[acyl-carrier protein] reductase I: fabI (ACRYLU_02590). Alternatively: Butyryl-[acp] + NADP+ <=> But-2-enoyl-[acyl-carrier protein] + NADPH + H+ (R04430, EC 1.3.1.10). Catalysed by enoyl-[acyl-carrier protein] reductase I: fabI.
5) Butyryl-[acp] + Malonyl-[acyl-carrier protein] => 3-Oxohexanoyl-[acp]. Butyryl-[acp] + Malonyl-[acyl-carrier protein] <=> 3-Oxohexanoyl-[acp] + CO2 + Acyl-carrier protein (R04952, EC 2.3.1.179). Catalysed by 3-oxoacyl-[acyl-carrier-protein] synthase II: fabF.
6) 3-Oxohexanoyl-[acp] => (3R)-3-Hydroxyhexanoyl-[acyl-carrier protein]. Reaction R04953.
7) (3R)-3-Hydroxyhexanoyl-[acyl-carrier protein] => trans-Hex-2-enoyl-[acp]. Reaction R04954.
8) trans-Hex-2-enoyl-[acp] => Hexanoyl-[acp]. Hexanoyl-[acp] + NAD+ <=> trans-Hex-2-enoyl-[acp] + NADH + H+ (R04955, EC 1.3.1.9). Catalysed by enoyl-[acyl-carrier protein] reductase I: fabI. Alternatively: Hexanoyl-[acp] + NADP+ <=> trans-Hex-2-enoyl-[acp] + NADPH + H+ (R04956, EC 1.3.1.10). Catalysed by enoyl-[acyl-carrier protein] reductase I: fabI.
9) Hexanoyl-[acp] + Malonyl-[acyl-carrier protein] => 3-Oxooctanoyl-[acp]. Hexanoyl-[acp] + Malonyl-[acyl-carrier protein] <=> 3-Oxooctanoyl-[acp] + CO2 + Acyl-carrier protein (R04957, EC 2.3.1.179). Catalysed by 3-oxoacyl-[acyl-carrier-protein] synthase II: fabF.
10) 3-Oxooctanoyl-[acp] => (3R)-3-Hydroxyoctanoyl-[acyl-carrier protein]. Reaction R04536.
11) (3R)-3-Hydroxyoctanoyl-[acyl-carrier protein] => trans-Oct-2-enoyl-[acp]. Reaction R04537.
12) trans-Oct-2-enoyl-[acp] => Octanoyl-[acp]. Octanoyl-[acp] + NAD+ <=> trans-Oct-2-enoyl-[acp] + NADH + H+ (R04958, EC 1.3.1.9). Catalysed by enoyl-[acyl-carrier protein] reductase I: fabI. Alternatively: Octanoyl-[acp] + NADP+ <=> trans-Oct-2-enoyl-[acp] + NADPH + H+ (R04959, EC 1.3.1.10). Catalysed by enoyl-[acyl-carrier protein] reductase I: fabI.
13) Octanoyl-[acp] + Malonyl-[acyl-carrier protein] => 3-Oxodecanoyl-[acp]. Octanoyl-[acp] + Malonyl-[acyl-carrier protein] <=> 3-Oxodecanoyl-[acp] + CO2 + Acyl-carrier protein (R04960, EC 2.3.1.179). Catalysed by 3-oxoacyl-[acyl-carrier-protein] synthase II: fabF.
14) 3-Oxodecanoyl-[acp] => (3R)-3-Hydroxydecanoyl-[acyl-carrier protein]. Reaction R04534.
15) (3R)-3-Hydroxydecanoyl-[acyl-carrier protein] => trans-Dec-2-enoyl-[acp]. Reaction R04535.
16) trans-Dec-2-enoyl-[acp] => Decanoyl-[acp]. Decanoyl-[acp] + NAD+ <=> trans-Dec-2-enoyl-[acp] + NADH + H+ (R04961, EC 1.3.1.9). Catalysed by enoyl-[acyl-carrier protein] reductase I: fabI. Alternatively: Decanoyl-[acp] + NADP+ <=> trans-Dec-2-enoyl-[acp] + NADPH + H+ (R04962, EC 1.3.1.10). Catalysed by enoyl-[acyl-carrier protein] reductase I: fabI.
17) Decanoyl-[acp] + Malonyl-[acyl-carrier protein] => 3-Oxododecanoyl-[acp]. Decanoyl-[acp] + Malonyl-[acyl-carrier protein] <=> 3-Oxododecanoyl-[acp] + CO2 + Acyl-carrier protein (R04963, EC 2.3.1.179). Catalysed by 3-oxoacyl-[acyl-carrier-protein] synthase II: fabF.
18) 3-Oxododecanoyl-[acp] => (3R)-3-Hydroxydodecanoyl-[acyl-carrier protein]. Reaction R04964.
19) (3R)-3-Hydroxydodecanoyl-[acyl-carrier protein] => trans-Dodec-2-enoyl-[acp]. Reaction R04965.
20) trans-Dodec-2-enoyl-[acp] => Dodecanoyl-[acyl-carrier protein]. Dodecanoyl-[acyl-carrier protein] + NAD+ <=> trans-Dodec-2-enoyl-[acp] + NADH + H+ (R04724, EC 1.3.1.9). Catalysed by enoyl-[acyl-carrier protein] reductase I: fabI. Alternatively: Dodecanoyl-[acyl-carrier protein] + NADP+ <=> trans-Dodec-2-enoyl-[acp] + NADPH + H+ (R04725, EC 1.3.1.10). Catalysed by enoyl-[acyl-carrier protein] reductase I: fabI.
21) Dodecanoyl-[acyl-carrier protein] + Malonyl-[acyl-carrier protein] => 3-Oxotetradecanoyl-[acp]. Dodecanoyl-[acyl-carrier protein] + Malonyl-[acyl-carrier protein] <=> 3-Oxotetradecanoyl-[acp] + CO2 + Acyl-carrier protein (R04726, EC 2.3.1.179). Catalysed by 3-oxoacyl-[acyl-carrier-protein] synthase II: fabF.
22) 3-Oxotetradecanoyl-[acp] => (3R)-3-Hydroxytetradecanoyl-[acyl-carrier protein]. Reaction R04566.
23) (3R)-3-Hydroxytetradecanoyl-[acyl-carrier protein] => trans-Tetradec-2-enoyl-[acp]. Reaction R04568.
24) trans-Tetradec-2-enoyl-[acp] => Tetradecanoyl-[acp]. Tetradecanoyl-[acp] + NAD+ <=> trans-Tetradec-2-enoyl-[acp] + NADH + H+ (R04966, EC 1.3.1.9). Catalysed by enoyl-[acyl-carrier protein] reductase I: fabI. Alternatively: Tetradecanoyl-[acp] + NADP+ <=> trans-Tetradec-2-enoyl-[acp] + NADPH + H+ (R04967, EC 1.3.1.10). Catalysed by enoyl-[acyl-carrier protein] reductase I: fabI.
25) Tetradecanoyl-[acp] + Malonyl-[acyl-carrier protein] => 3-Oxohexadecanoyl-[acp]. Tetradecanoyl-[acp] + Malonyl-[acyl-carrier protein] <=> 3-Oxohexadecanoyl-[acp] + CO2 + Acyl-carrier protein (R04968, EC 2.3.1.179). Catalysed by 3-oxoacyl-[acyl-carrier-protein] synthase II: fabF.
26) 3-Oxohexadecanoyl-[acp] => (3R)-3-Hydroxypalmitoyl-[acyl-carrier protein]. Reaction R04543.
27) (3R)-3-Hydroxypalmitoyl-[acyl-carrier protein] => trans-Hexadec-2-enoyl-[acp]. Reaction R04544.
28) trans-Hexadec-2-enoyl-[acp] => Hexadecanoyl-[acp]. Hexadecanoyl-[acp] + NAD+ <=> trans-Hexadec-2-enoyl-[acp] + NADH + H+ (R04969, EC 1.3.1.9). Catalysed by enoyl-[acyl-carrier protein] reductase I: fabI. Alternatively: Hexadecanoyl-[acp] + NADP+ <=> trans-Hexadec-2-enoyl-[acp] + NADPH + H+ (R04970, EC 1.3.1.10). Catalysed by enoyl-[acyl-carrier protein] reductase I: fabI.

Further reactions
* Acetyl-CoA => Malonyl-CoA. ATP + Acetyl-CoA + HCO3- <=> ADP + Orthophosphate + Malonyl-CoA (R00742, EC 6.4.1.2). Catalysed by acetyl-CoA carboxylase, biotin carboxylase subunit: accC (ACRYLU_04010); acetyl-CoA carboxylase carboxyl transferase subunit beta: accD (ACRYLU_04015); acetyl-CoA carboxylase biotin carboxyl carrier protein: accB (ACRYLU_03995).
* Hexadecanoyl-[acp] => 3-Oxostearoyl-[acp]. Hexadecanoyl-[acp] + Malonyl-[acyl-carrier protein] <=> 3-Oxostearoyl-[acp] + Acyl-carrier protein + CO2 (R07762, EC 2.3.1.179). Catalysed by 3-oxoacyl-[acyl-carrier-protein] synthase II: fabF.
* (2E)-Octadecenoyl-[acp] => Octadecanoyl-[acyl-carrier protein]. (2E)-Octadecenoyl-[acp] + NADH + H+ <=> Octadecanoyl-[acyl-carrier protein] + NAD+ (R07765, EC 1.3.1.9). Catalysed by enoyl-[acyl-carrier protein] reductase I: fabI.

Modules complete in this genome
* Fatty acid biosynthesis, elongation (M00083)
